TCA cycle in an organism or community that the file does not name
Subsystem of NT5051 (franciscozorrilla/melanie_screen_GEMs), a genome-scale metabolic model of an organism or community that the file does not name. It holds 5 reactions and 4 genes.
The model file names no subsystems; reactions are grouped by the subsystem or pathway that their identifiers have in BiGG, VMH, KEGG or MetaCyc, so a group may be only a fragment of its pathway.

reaction | equation | compartment | EC | gene rule | PMID
FRD5 | Fumarate + Menaquinol 6 -> Succinate + Menaquinone 6 | cytosol | 1.3.99.1 | - | -
2-oxoglutarate synthase (rev) | 2-Oxoglutarate + CoA + H+ + Oxidized ferredoxin -> CO2 + Succinyl-CoA + Reduced ferredoxin | cytosol | 1.2.7.3 | - | -
Pyruvate carboxylase | ATP + Bicarbonate + Pyruvate -> ADP + H+ + Oxaloacetate + Phosphate | cytosol | 6.4.1.1 | NZ_JAHOKL010000001_1_260 or NZ_JAHOKL010000012_1_9 | -
Pyruvate dehydrogenase (dihydrolipoamide dehydrogenase) reversible | NAD+ + Dihydrolipoamide -> H+ + NADH + Lipoamide | cytosol | 1.8.1.4 | NZ_JAHOKL010000003_1_296 or NZ_JAHOKL010000005_1_183 | -
Oxoglutarate dehydrogenase (lipoamide) | 2-Oxoglutarate + H+ + Lipoamide <-> CO2 + S Succinyldihydrolipoamide | cytosol | 1.2.4.2 | - | -

Genes: NZ_JAHOKL010000001_1_260, NZ_JAHOKL010000012_1_9, NZ_JAHOKL010000003_1_296, NZ_JAHOKL010000005_1_183